# Metabolic pathways - Pseudomonas putida KT2440 (part 9 of 10)
KEGG pathway ppu01100
Organism: Pseudomonas putida KT2440 (Prokaryotes > Bacteria > other Gammaproteobacteria > Pseudomonas)
Genes are placed on KEGG's reference pathway by orthology. The organism may not use every step.

Further reactions
* Cardiolipin <=> Phosphatidylglycerol. Phosphatidylglycerol + Phosphatidylethanolamine <=> Cardiolipin + Ethanolamine (R11062, EC 2.7.8.-). Catalysed by cardiolipin synthase C: PP_5276.
* D-Glucose 6-phosphate <=> D-Glucose. ATP + D-Glucose <=> ADP + D-Glucose 6-phosphate (R00299, EC 2.7.1.2). Catalysed by glucokinase: glk.
* D-Glucose 6-phosphate <=> D-Fructose 6-phosphate (R00771, EC 5.3.1.9). Catalysed by glucose-6-phosphate isomerase: pgi-I, pgi-II.
* Glutathione <=> Cys-Gly. Glutathione + H2O <=> Cys-Gly + L-Glutamate (R00494, EC 3.4.19.13). Catalysed by gamma-glutamyltranspeptidase / glutathione hydrolase: PP_3535, ggt (PP_4659).
* Cys-Gly <=> Glycine + L-Cysteine. Cys-Gly + H2O <=> L-Cysteine + Glycine (R00899, EC 3.4.11.1, 3.4.11.2). Catalysed by leucyl aminopeptidase: pepA (PP_0980); aminopeptidase N: pepN (PP_2017).
* Glutathione <=> (5-L-Glutamyl)-L-amino acid. Glutathione + L-Amino acid <=> Cys-Gly + (5-L-Glutamyl)-L-amino acid (R01262, EC 2.3.2.2). Catalysed by gamma-glutamyltranspeptidase / glutathione hydrolase: PP_3535, ggt.
* Glutathione <=> R-S-Glutathione. RX + Glutathione <=> Halide + R-S-Glutathione (R03522, EC 2.5.1.18). Catalysed by glutathione S-transferase: PP_0183, gstA (PP_1162), PP_1347, PP_1821, gstB (PP_1894), PP_2474, PP_2536.
* R-S-Glutathione <=> R-S-Cysteinylglycine. R-S-Glutathione + H2O <=> R-S-Cysteinylglycine + L-Glutamate (R03916, EC 2.3.2.2). Catalysed by gamma-glutamyltranspeptidase / glutathione hydrolase: PP_3535, ggt.
* R-S-Cysteinylglycine <=> S-Substituted L-cysteine. R-S-Cysteinylglycine + H2O <=> S-Substituted L-cysteine + Glycine (R04951, EC 3.4.11.1, 3.4.11.2). Catalysed by leucyl aminopeptidase: pepA; aminopeptidase N: pepN.
* Glutathione disulfide <=> Glutathione. 2 Glutathione + NADP+ <=> Glutathione disulfide + NADPH + H+ (R00115, EC 1.8.1.7). Catalysed by glutathione reductase (NADPH): gor (PP_3819).
* Glutathione <=> 5-Oxoproline + Cys-Gly. Glutathione <=> Cys-Gly + 5-Oxoproline (R11861, EC 4.3.2.7). Catalysed by glutathione-specific gamma-glutamylcyclotransferase: PP_5211.
* Glutathione disulfide <=> Glutathione. Hydrogen peroxide + 2 Glutathione <=> Glutathione disulfide + 2 H2O (R00274, EC 1.11.1.9). Catalysed by glutathione peroxidase: PP_0777, PP_1686, gpx (PP_1874).
* Glutathione disulfide <=> Glutathione. 2 Glutathione + ROOH <=> Glutathione disulfide + H2O + ROH (R12578, EC 1.11.1.27). Catalysed by glutaredoxin/glutathione-dependent peroxiredoxin: PP_2700.
* L-Fuculose 1-phosphate <=> Glycerone phosphate. L-Fuculose 1-phosphate <=> Glycerone phosphate + (S)-Lactaldehyde (R02262, EC 4.1.2.17). Catalysed by L-fuculose-phosphate aldolase: PP_2037.
* Nitroalkane <=> Nitrite. Ethylnitronate + Oxygen + Reduced FMN <=> Acetaldehyde + Nitrite + FMN + H2O (R00025, EC 1.13.12.16). Catalysed by nitronate monooxygenase: PP_0430, yrpB (PP_3827).
* Peptide <=> L-Proline. Peptide + H2O <=> L-Proline + Peptide (R00135, EC 3.4.11.5). Catalysed by proline iminopeptidase: pip (PP_5028).
* 4-Carboxy-4-hydroxy-2-oxoadipate <=> Oxaloacetate. 4-Carboxy-4-hydroxy-2-oxoadipate <=> Oxaloacetate + Pyruvate (R00350, EC 4.1.3.17). Catalysed by 4-hydroxy-4-methyl-2-oxoglutarate aldolase: gllC.
* 4-Hydroxy-2-oxoglutarate <=> Glyoxylate. 4-Hydroxy-2-oxoglutarate <=> Pyruvate + Glyoxylate (R00470, EC 4.1.3.42). Catalysed by 2-dehydro-3-deoxyphosphogluconate aldolase / (4S)-4-hydroxy-2-oxoglutarate aldolase: eda.
* L-Asparagine <=> L-Aspartate. L-Asparagine + H2O <=> L-Aspartate + Ammonia (R00485, EC 3.5.1.1, 3.5.1.38). Catalysed by L-asparaginase: ansA (PP_0495), PP_1160; glutamin-(asparagin-)ase: ansB.
* L-Asparagine <=> L-Aspartate. ATP + L-Aspartate + L-Glutamine + H2O <=> AMP + Diphosphate + L-Asparagine + L-Glutamate (R00578, EC 6.3.5.4). Catalysed by asparagine synthase (glutamine-hydrolysing): asnB (PP_1750).
* ITP <=> IMP. ITP + H2O <=> IMP + Diphosphate (R00720, EC 3.6.1.66). Catalysed by XTP/dITP diphosphohydrolase: rdgB; nucleoside triphosphate diphosphatase: mazG.
* ITP <=> IDP. ATP + IDP <=> ADP + ITP (R00722, EC 2.7.4.6). Catalysed by nucleoside-diphosphate kinase: ndk.
* Ethanol <=> Acetaldehyde. Ethanol + NADP+ <=> Acetaldehyde + NADPH + H+ (R00746, EC 1.1.1.2). Catalysed by alcohol dehydrogenase (NADP+): calA (PP_2426).
* Ethanol <=> Acetaldehyde. Ethanol + NAD+ <=> Acetaldehyde + NADH + H+ (R00754, EC 1.1.1.1). Catalysed by S-(hydroxymethyl)glutathione dehydrogenase / alcohol dehydrogenase: frmA; alcohol dehydrogenase, propanol-preferring: adhP.
* D-Ribose <=> D-Ribose 5-phosphate. ATP + D-Ribose <=> ADP + D-Ribose 5-phosphate (R01051, EC 2.7.1.15). Catalysed by ribokinase: rbsK (PP_2458).
* ADP-ribose <=> D-Ribose 5-phosphate. ADP-ribose + H2O <=> AMP + D-Ribose 5-phosphate (R01054, EC 3.6.1.13, 3.6.1.-). Catalysed by ADP-ribose diphosphatase: nudF (PP_4919); ADP compounds hydrolase: nudE (PP_0260).
* O-Acetyl-L-homoserine <=> L-Homocysteine. O-Acetyl-L-homoserine + Hydrogen sulfide <=> L-Homocysteine + Acetate (R01287, EC 2.5.1.49). Catalysed by O-acetylhomoserine (thiol)-lyase: PP_2528.
* 2-Oxosuccinamate <=> Oxaloacetate. 2-Oxosuccinamate + H2O <=> Oxaloacetate + Ammonia (R00348, EC 3.5.1.3). Catalysed by omega-amidase: PP_0859.
* 5-Methylcytosine <=> Thymine. 5-Methylcytosine + H2O <=> Thymine + Ammonia (R01411, EC 3.5.4.1). Catalysed by cytosine/creatinine deaminase: codA.
* Cob(I)alamin <=> Cobamide coenzyme. ATP + Cob(I)alamin <=> Triphosphate + Cobamide coenzyme (R01492, EC 2.5.1.17). Catalysed by cob(I)alamin adenosyltransferase: pduO; cob(I)alamin adenosyltransferase: cobO.
* 2-Amino-2-deoxy-D-gluconate <=> 2-Dehydro-3-deoxy-D-gluconate. 2-Amino-2-deoxy-D-gluconate <=> 2-Dehydro-3-deoxy-D-gluconate + Ammonia (R01544, EC 4.3.1.9). Catalysed by glucosaminate ammonia-lyase: trxB (PP_0786).
* Deoxycytidine <=> dCMP. dCMP + H2O <=> Deoxycytidine + Orthophosphate (R01664, EC 3.1.3.5). Catalysed by 5'-nucleotidase: ushA, PP_2531; 5'/3'-nucleotidase: surE.
* Pyridoxal <=> Pyridoxamine. Pyridoxamine + H2O + Oxygen <=> Pyridoxal + Ammonia + Hydrogen peroxide (R01710, EC 1.4.3.5). Catalysed by pyridoxamine 5'-phosphate oxidase: pdxH.
* Pyridoxal <=> Pyridoxine. Pyridoxine + Oxygen <=> Pyridoxal + Hydrogen peroxide (R01711, EC 1.4.3.5). Catalysed by pyridoxamine 5'-phosphate oxidase: pdxH.
* (R)-S-Lactoylglutathione <=> (R)-Lactate. (R)-S-Lactoylglutathione + H2O <=> Glutathione + (R)-Lactate (R01736, EC 3.1.2.6). Catalysed by hydroxyacylglutathione hydrolase: PP_0772, gloB (PP_4144).
* 2-Keto-D-gluconic acid <=> D-Gluconic acid. D-Gluconic acid + NADP+ <=> 2-Keto-D-gluconic acid + NADPH + H+ (R01739, EC 1.1.1.215). Catalysed by glyoxylate/hydroxypyruvate/2-ketogluconate reductase: ghrB.
* 2-Keto-D-gluconic acid <=> D-Gluconic acid. D-Gluconic acid + FAD <=> 2-Keto-D-gluconic acid + FADH2 (R01741, EC 1.1.99.3). Catalysed by gluconate 2-dehydrogenase alpha chain: PP_3383; gluconate 2-dehydrogenase gamma chain: PP_3384; gluconate 2-dehydrogenase (acceptor) , cytochrome c subunit: PP_3382, adhB (PP_3623).
* O-Acetyl-L-homoserine <=> L-Homoserine. Acetyl-CoA + L-Homoserine <=> CoA + O-Acetyl-L-homoserine (R01776, EC 2.3.1.31). Catalysed by homoserine O-acetyltransferase/O-succinyltransferase: metX.
* Quinate <=> 3-Dehydroquinate. Quinate + NAD+ <=> 3-Dehydroquinate + NADH + H+ (R01872, EC 1.1.1.24). Catalysed by quinate/shikimate dehydrogenase (NAD+): PP_2406.
* Quinate <=> 3-Dehydroquinate. Quinate + PQQ <=> PQQH2 + 3-Dehydroquinate (R01873, EC 1.1.5.8). Catalysed by quinate dehydrogenase (quinone): quiA.
* O-Acetyl-L-homoserine <=> L-Homocysteine. O-Acetyl-L-homoserine + Thiosulfate + Thioredoxin + H+ <=> L-Homocysteine + Sulfite + Thioredoxin disulfide + Acetate (R02026). Catalysed by cystathionine gamma-synthase: metB; O-acetylhomoserine (thiol)-lyase: PP_2528.
* N-Methylhistamine <=> Methylimidazole acetaldehyde. N-Methylhistamine + H2O + Oxygen <=> Methylimidazole acetaldehyde + Ammonia + Hydrogen peroxide (R04674, EC 1.4.3.4). Catalysed by monoamine oxidase: PP_4983.
* Nicotinamide-beta-riboside <=> Nicotinamide D-ribonucleotide. Nicotinamide D-ribonucleotide + H2O <=> Nicotinamide-beta-riboside + Orthophosphate (R02323, EC 3.1.3.5). Catalysed by 5'-nucleotidase: ushA, PP_2531; 5'/3'-nucleotidase: surE.
* Nicotinamide D-ribonucleotide <=> NAD+. NAD+ + H2O <=> AMP + Nicotinamide D-ribonucleotide (R00103, EC 3.6.1.22, 3.6.1.9). Catalysed by NAD+ diphosphatase: nudC; nucleoside triphosphate diphosphatase: mazG.
* Nicotinamide D-ribonucleotide <=> NAD+. ATP + Nicotinamide D-ribonucleotide <=> Diphosphate + NAD+ (R00137, EC 2.7.7.18). Catalysed by nicotinate-nucleotide adenylyltransferase: nadD.
* Nicotinamide D-ribonucleotide <=> Nicotinate D-ribonucleotide. Nicotinamide D-ribonucleotide + H2O <=> Nicotinate D-ribonucleotide + Ammonia (R02322, EC 3.5.1.42). Catalysed by nicotinamide-nucleotide amidase: pncC (PP_1628).
* Deoxyuridine <=> dUMP. dUMP + H2O <=> Deoxyuridine + Orthophosphate (R02102, EC 3.1.3.5). Catalysed by 5'-nucleotidase: ushA, PP_2531; 5'/3'-nucleotidase: surE.
* (R)-S-Lactoylglutathione <=> Methylglyoxal. (R)-S-Lactoylglutathione <=> Glutathione + Methylglyoxal (R02530, EC 4.4.1.5). Catalysed by lactoylglutathione lyase: gloA (PP_3766).
* 2-Keto-D-gluconic acid <=> 6-Phospho-2-dehydro-D-gluconate. ATP + 2-Keto-D-gluconic acid <=> ADP + 6-Phospho-2-dehydro-D-gluconate (R02658, EC 2.7.1.13). Catalysed by dehydrogluconokinase: kguK (PP_3378).
* 6-Phospho-2-dehydro-D-gluconate <=> 6-Phospho-D-gluconate. 6-Phospho-D-gluconate + NAD+ <=> 6-Phospho-2-dehydro-D-gluconate + NADH + H+ (R02032, EC 1.1.1.43). Catalysed by phosphogluconate 2-dehydrogenase: ptxD (PP_3376).
* 6-Phospho-2-dehydro-D-gluconate <=> 6-Phospho-D-gluconate. 6-Phospho-D-gluconate + NADP+ <=> 6-Phospho-2-dehydro-D-gluconate + NADPH + H+ (R02034, EC 1.1.1.43). Catalysed by phosphogluconate 2-dehydrogenase: ptxD.
* beta-D-Fructose 6-phosphate <=> alpha-D-Glucose 6-phosphate. alpha-D-Glucose 6-phosphate <=> beta-D-Fructose 6-phosphate (R02740, EC 5.3.1.9). Catalysed by glucose-6-phosphate isomerase: pgi-I, pgi-II.
* 2-Deoxy-D-ribose 5-phosphate <=> Deoxyribose. 2-Deoxy-D-ribose 5-phosphate + ADP <=> Deoxyribose + ATP (R02750, EC 2.7.1.15). Catalysed by ribokinase: rbsK.
* 3-Oxoacyl-[acyl-carrier protein] <=> (3R)-3-Hydroxyacyl-[acyl-carrier protein]. (3R)-3-Hydroxyacyl-[acyl-carrier protein] + NADP+ <=> 3-Oxoacyl-[acyl-carrier protein] + NADPH + H+ (R02767, EC 1.1.1.100). Catalysed by 3-oxoacyl-[acyl-carrier protein] reductase: PP_0581, PP_1852, fabG, PP_2540, PP_2783.
* (3R)-3-Hydroxyacyl-[acyl-carrier protein] <=> trans-2,3-Dehydroacyl-[acyl-carrier protein]. (3R)-3-Hydroxyacyl-[acyl-carrier protein] <=> trans-2,3-Dehydroacyl-[acyl-carrier protein] + H2O (R10208, EC 4.2.1.59). Catalysed by 3-hydroxyacyl-[acyl-carrier protein] dehydratase / trans-2-decenoyl-[acyl-carrier protein] isomerase: fabA; 3-hydroxyacyl-[acyl-carrier-protein] dehydratase: fabZ.
* UDP-N-acetylmuramoyl-L-alanine <=> UDP-N-acetylmuramoyl-L-alanyl-D-glutamate. ATP + UDP-N-acetylmuramoyl-L-alanine + D-Glutamate <=> ADP + Orthophosphate + UDP-N-acetylmuramoyl-L-alanyl-D-glutamate (R02783, EC 6.3.2.9). Catalysed by UDP-N-acetylmuramoylalanine--D-glutamate ligase: murD (PP_1335).
* UDP-N-acetylmuramoyl-L-alanyl-gamma-D-glutamyl-L-lysine <=> UDPMurNAc(oyl-L-Ala-D-gamma-Glu-L-Lys-D-Ala-D-Ala). ATP + UDP-N-acetylmuramoyl-L-alanyl-gamma-D-glutamyl-L-lysine + D-Alanyl-D-alanine <=> ADP + Orthophosphate + UDPMurNAc(oyl-L-Ala-D-gamma-Glu-L-Lys-D-Ala-D-Ala) (R04573, EC 6.3.2.10). Catalysed by UDP-N-acetylmuramoyl-tripeptide--D-alanyl-D-alanine ligase: murF.
* UDPMurNAc(oyl-L-Ala-D-gamma-Glu-L-Lys-D-Ala-D-Ala) <=> MurAc(oyl-L-Ala-D-gamma-Glu-L-Lys-D-Ala-D-Ala)-diphospho-undecaprenol. UDPMurNAc(oyl-L-Ala-D-gamma-Glu-L-Lys-D-Ala-D-Ala) + di-trans,poly-cis-Undecaprenyl phosphate <=> UMP + MurAc(oyl-L-Ala-D-gamma-Glu-L-Lys-D-Ala-D-Ala)-diphospho-undecaprenol (R05629, EC 2.7.8.13). Catalysed by phospho-N-acetylmuramoyl-pentapeptide-transferase: mraY.
* MurAc(oyl-L-Ala-D-gamma-Glu-L-Lys-D-Ala-D-Ala)-diphospho-undecaprenol <=> Undecaprenyl-diphospho-N-acetylmuramoyl-(N-acetylglucosamine)-L-alanyl-gamma-D-glutamyl-L-lysyl-D-alanyl-D-alanine. MurAc(oyl-L-Ala-D-gamma-Glu-L-Lys-D-Ala-D-Ala)-diphospho-undecaprenol + UDP-N-acetyl-alpha-D-glucosamine <=> Undecaprenyl-diphospho-N-acetylmuramoyl-(N-acetylglucosamine)-L-alanyl-gamma-D-glutamyl-L-lysyl-D-alanyl-D-alanine + UDP (R05662, EC 2.4.1.227). Catalysed by UDP-N-acetylglucosamine--N-acetylmuramyl-(pentapeptide) pyrophosphoryl-undecaprenol N-acetylglucosamine transferase: murG.
* XTP <=> Xanthosine 5'-phosphate. XTP + H2O <=> Xanthosine 5'-phosphate + Diphosphate (R02720, EC 3.6.1.66). Catalysed by XTP/dITP diphosphohydrolase: rdgB.
* 5-Hydroxyindoleacetaldehyde <=> Serotonin. Serotonin + H2O + Oxygen <=> 5-Hydroxyindoleacetaldehyde + Ammonia + Hydrogen peroxide (R02908, EC 1.4.3.4). Catalysed by monoamine oxidase: PP_4983.
* Pantetheine <=> Pantetheine 4'-phosphate. ATP + Pantetheine <=> ADP + Pantetheine 4'-phosphate (R02971, EC 2.7.1.33). Catalysed by type III pantothenate kinase: coaX.
* UDP-N-acetylmuramoyl-L-alanine <=> UDP-N-acetylmuramate. ATP + UDP-N-acetylmuramate + L-Alanine <=> ADP + Orthophosphate + UDP-N-acetylmuramoyl-L-alanine (R03193, EC 6.3.2.8). Catalysed by UDP-N-acetylmuramate--alanine ligase: murC (PP_1338).
* O-Acetyl-L-homoserine <=> L-Cystathionine. O-Acetyl-L-homoserine + L-Cysteine <=> L-Cystathionine + Acetate (R03217, EC 2.5.1.48). Catalysed by cystathionine gamma-synthase: metB.
* 2-Carboxy-2,5-dihydro-5-oxofuran-2-acetate <=> 3-Carboxy-cis,cis-muconate (R03307, EC 5.5.1.2). Catalysed by 3-carboxy-cis,cis-muconate cycloisomerase: pcaB (PP_1379).
* 3-Carboxy-cis,cis-muconate <=> 3,4-Dihydroxybenzoate. 3,4-Dihydroxybenzoate + Oxygen <=> 3-Carboxy-cis,cis-muconate (R01631, EC 1.13.11.3). Catalysed by protocatechuate 3,4-dioxygenase, alpha subunit: pcaG (PP_4655); protocatechuate 3,4-dioxygenase, beta subunit: pcaH (PP_4656).
* 2-Carboxy-2,5-dihydro-5-oxofuran-2-acetate <=> 2-Oxo-2,3-dihydrofuran-5-acetate. 2-Carboxy-2,5-dihydro-5-oxofuran-2-acetate <=> 2-Oxo-2,3-dihydrofuran-5-acetate + CO2 (R03470, EC 4.1.1.44). Catalysed by 4-carboxymuconolactone decarboxylase: pcaC (PP_1381), PP_3648.
* 3'-AMP <=> Adenosine. 3'-AMP + H2O <=> Adenosine + Orthophosphate (R01562, EC 3.1.3.6). Catalysed by 5'/3'-nucleotidase: surE.
* 3'-UMP <=> Uridine. 3'-UMP + H2O <=> Uridine + Orthophosphate (R01877, EC 3.1.3.6). Catalysed by 5'/3'-nucleotidase: surE.
* Carbamate <=> Carbamoyl phosphate. ATP + Carbamate <=> ADP + Carbamoyl phosphate (R01395, EC 2.7.2.2, 6.3.5.5). Catalysed by carbamate kinase: arcC; carbamoyl-phosphate synthase large subunit: carB; carbamoyl-phosphate synthase small subunit: carA.
* Hydrogen selenide <=> Selenophosphoric acid. ATP + Hydrogen selenide + H2O <=> AMP + Selenophosphoric acid + Orthophosphate (R03595, EC 2.7.9.3). Catalysed by selenide, water dikinase: selD (PP_0823).
* Selenophosphoric acid <=> L-Selenocysteinyl-tRNA(Sec). L-Seryl-tRNA(Sec) + Selenophosphoric acid <=> L-Selenocysteinyl-tRNA(Sec) + Orthophosphate (R08219, EC 2.9.1.1). Catalysed by L-seryl-tRNA(Ser) seleniumtransferase: selA (PP_0493).
* Glutaminyl-tRNA <=> L-Glutamine. ATP + L-Glutamine + tRNA(Gln) <=> AMP + Diphosphate + Glutaminyl-tRNA (R03652, EC 6.1.1.18). Catalysed by glutaminyl-tRNA synthetase: glnS (PP_2904).
* 2-Dehydro-3-deoxy-L-fuconate <=> L-Fuconate. L-Fuconate <=> 2-Dehydro-3-deoxy-L-fuconate + H2O (R03688, EC 4.2.1.68). Catalysed by L-fuconate dehydratase: fucD (PP_2831).
* Aminoacetone <=> Methylglyoxal. Aminoacetone + H2O + Oxygen <=> Methylglyoxal + Ammonia + Hydrogen peroxide (R02529, EC 1.4.3.4). Catalysed by monoamine oxidase: PP_4983.
* Phylloquinone <=> Phylloquinol. Phylloquinone + NADH + H+ <=> Phylloquinol + NAD+ (R03816, EC 1.6.5.2). Catalysed by NAD(P)H dehydrogenase (quinone): PP_2789, PP_3720; NAD(P)H dehydrogenase (quinone): PP_1644.
* Glutaminyl-tRNA <=> L-Glutamyl-tRNA(Gln). Glutaminyl-tRNA + L-Glutamate + Orthophosphate + ADP <=> L-Glutamyl-tRNA(Gln) + L-Glutamine + ATP + H2O (R03905, EC 6.3.5.7). Catalysed by aspartyl-tRNA(Asn)/glutamyl-tRNA(Gln) amidotransferase subunit A: PP_0613, gatA (PP_0931); aspartyl-tRNA(Asn)/glutamyl-tRNA(Gln) amidotransferase subunit B: gatB (PP_0930); aspartyl-tRNA(Asn)/glutamyl-tRNA(Gln) amidotransferase subunit C: gatC (PP_0932).
* 3'-CMP <=> Cytidine. 3'-CMP + H2O <=> Cytidine + Orthophosphate (R02370, EC 3.1.3.6). Catalysed by 5'/3'-nucleotidase: surE.
* 3-Hydroxyisovaleryl-CoA <=> 3-Methylcrotonyl-CoA. 3-Hydroxyisovaleryl-CoA <=> 3-Methylcrotonyl-CoA + H2O (R04137, EC 4.2.1.17). Catalysed by enoyl-CoA hydratase: PP_2217, paaF; 3-hydroxyacyl-CoA dehydrogenase / enoyl-CoA hydratase / 3-hydroxybutyryl-CoA epimerase / enoyl-CoA isomerase: fadB.
* 2-Aminoethylphosphonate <=> Phosphonoacetaldehyde. 2-Aminoethylphosphonate + Pyruvate <=> Phosphonoacetaldehyde + L-Alanine (R04152, EC 2.6.1.37). Catalysed by 2-aminoethylphosphonate-pyruvate transaminase: phnW (PP_2209).
* (2S,3S)-3-Hydroxy-2-methylbutanoyl-CoA <=> 2-Methylacetoacetyl-CoA. (2S,3S)-3-Hydroxy-2-methylbutanoyl-CoA + NAD+ <=> 2-Methylacetoacetyl-CoA + NADH + H+ (R04203, EC 1.1.1.35). Catalysed by 3-hydroxyacyl-CoA dehydrogenase / enoyl-CoA hydratase / 3-hydroxybutyryl-CoA epimerase / enoyl-CoA isomerase: fadB.
* (2S,3S)-3-Hydroxy-2-methylbutanoyl-CoA <=> 2-Methylbut-2-enoyl-CoA. (2S,3S)-3-Hydroxy-2-methylbutanoyl-CoA <=> 2-Methylbut-2-enoyl-CoA + H2O (R04204, EC 4.2.1.17). Catalysed by enoyl-CoA hydratase: PP_2217, paaF; 3-hydroxyacyl-CoA dehydrogenase / enoyl-CoA hydratase / 3-hydroxybutyryl-CoA epimerase / enoyl-CoA isomerase: fadB.
* 2-Methylbut-2-enoyl-CoA <=> (S)-2-Methylbutanoyl-CoA. (S)-2-Methylbutanoyl-CoA + Acceptor <=> 2-Methylbut-2-enoyl-CoA + Reduced acceptor (R03172, EC 1.3.8.1, 1.3.8.7). Catalysed by butyryl-CoA dehydrogenase: acd; acyl-CoA dehydrogenase: PP_2437, PP_2793, PP_3725.
* (1E)-4-Oxobut-1-ene-1,2,4-tricarboxylate <=> (1E,3E)-4-Hydroxybuta-1,3-diene-1,2,4-tricarboxylate (R07839, EC 5.3.2.8). Catalysed by 4-oxalomesaconate tautomerase: gllD (PP_2513).
* 4-Carboxy-4-hydroxy-2-oxoadipate <=> (1E)-4-Oxobut-1-ene-1,2,4-tricarboxylate. 4-Carboxy-4-hydroxy-2-oxoadipate <=> (1E)-4-Oxobut-1-ene-1,2,4-tricarboxylate + H2O (R04478, EC 4.2.1.83). Catalysed by 4-oxalomesaconate hydratase: gllB (PP_2515).
* 5-Hydroxykynurenamine <=> 4,6-Dihydroxyquinoline. 5-Hydroxykynurenamine + H2O + Oxygen <=> 4,6-Dihydroxyquinoline + Ammonia + Hydrogen peroxide + H2O (R04908, EC 1.4.3.4). Catalysed by monoamine oxidase: PP_4983.
* 5-Hydroxykynurenamine <=> 5-Hydroxykynurenine. 5-Hydroxykynurenamine + CO2 <=> 5-Hydroxykynurenine (R04909, EC 4.1.1.28). Catalysed by aromatic-L-amino-acid/L-tryptophan decarboxylase: PP_2552.
* Se-Methyl-L-selenocysteine <=> Methaneselenol. Se-Methyl-L-selenocysteine + H2O <=> Pyruvate + Ammonia + Methaneselenol (R09366, EC 4.4.1.1). Catalysed by cystathionine gamma-lyase: PP_4594.
* L-Selenocysteine <=> L-Selenocystathionine. O-Phosphorylhomoserine + L-Selenocysteine <=> L-Selenocystathionine + Orthophosphate (R04944, EC 2.5.1.48). Catalysed by cystathionine gamma-synthase: metB.
* L-Selenocystathionine <=> Selenohomocysteine. L-Selenocystathionine + H2O <=> Selenohomocysteine + Ammonia + Pyruvate (R04941, EC 4.4.1.13). Catalysed by cysteine-S-conjugate beta-lyase: PP_4348.
* Selenohomocysteine <=> L-Selenomethionine. Selenohomocysteine + 5-Methyltetrahydropteroyltri-L-glutamate <=> L-Selenomethionine + Tetrahydropteroyltri-L-glutamate (R09365, EC 2.1.1.13, 2.1.1.14). Catalysed by 5-methyltetrahydrofolate--homocysteine methyltransferase: metH; 5-methyltetrahydropteroyltriglutamate--homocysteine methyltransferase: metE, PP_4637.
* L-Selenomethionine <=> Methaneselenol. L-Selenomethionine + H2O <=> Methaneselenol + Ammonia + 2-Oxobutanoate (R04770, EC 4.4.1.1, 4.4.1.11). Catalysed by cystathionine gamma-lyase: PP_4594; methionine-gamma-lyase: mdeA.
* L-Selenomethionine <=> Selenomethionyl-tRNA(Met). ATP + L-Selenomethionine + tRNA(Met) <=> AMP + Diphosphate + Selenomethionyl-tRNA(Met) (R04773, EC 6.1.1.10). Catalysed by methionyl-tRNA synthetase: metG (PP_1097).
* L-Selenocysteine <=> L-Selenocystathionine. O-Succinyl-L-homoserine + L-Selenocysteine <=> L-Selenocystathionine + Succinate (R04946, EC 2.5.1.48). Catalysed by cystathionine gamma-synthase: metB.
* Guanosine 3'-phosphate <=> Guanosine. Guanosine 3'-phosphate + H2O <=> Guanosine + Orthophosphate (R02148, EC 3.1.3.6). Catalysed by 5'/3'-nucleotidase: surE.
* Ethanol <=> Acetaldehyde. Ethanol + 2 Ferricytochrome c <=> 2 Ferrocytochrome c + Acetaldehyde + 2 H+ (R05198, EC 1.1.2.8). Catalysed by alcohol dehydrogenase (cytochrome c): qedH-I (PP_2674), qedH-II (PP_2679).
* trans-3-Chloroallyl aldehyde <=> trans-3-Chloro-2-propene-1-ol. trans-3-Chloro-2-propene-1-ol + NAD+ <=> trans-3-Chloroallyl aldehyde + NADH + H+ (R05233, EC 1.1.1.1). Catalysed by S-(hydroxymethyl)glutathione dehydrogenase / alcohol dehydrogenase: frmA; alcohol dehydrogenase, propanol-preferring: adhP.
* cis-3-Chloroallyl aldehyde <=> cis-3-Chloro-2-propene-1-ol. cis-3-Chloro-2-propene-1-ol + NAD+ <=> cis-3-Chloroallyl aldehyde + NADH + H+ (R05234, EC 1.1.1.1). Catalysed by S-(hydroxymethyl)glutathione dehydrogenase / alcohol dehydrogenase: frmA; alcohol dehydrogenase, propanol-preferring: adhP.
* Chloroacetaldehyde <=> 2-Chloroethanol. 2-Chloroethanol + 2 Ferricytochrome c <=> Chloroacetaldehyde + 2 Ferrocytochrome c + 2 H+ (R05285, EC 1.1.2.8). Catalysed by alcohol dehydrogenase (cytochrome c): qedH-I, qedH-II.
* D-Galactarate <=> 5-Dehydro-4-deoxy-D-glucarate. D-Galactarate <=> 5-Dehydro-4-deoxy-D-glucarate + H2O (R05608, EC 4.2.1.42). Catalysed by galactarate dehydratase: garD (PP_3601).
* Cobalt-precorrin 3 <=> Cobalt-precorrin 4. Cobalt-precorrin 3 + S-Adenosyl-L-methionine <=> Cobalt-precorrin 4 + S-Adenosyl-L-homocysteine (R05809, EC 2.1.1.131). Catalysed by cobalt-precorrin 5A hydrolase / cobalt-factor III methyltransferase / precorrin-3B C17-methyltransferase: cobJ.
* L-Allothreonine <=> Glycine. L-Allothreonine <=> Glycine + Acetaldehyde (R06171, EC 4.1.2.48). Catalysed by threonine aldolase: ltaE.
* 2-Fluorobenzoate <=> 2-Fluorocyclohexadiene-cis,cis-1,2-diol-1-carboxylate. 2-Fluorobenzoate + NADH + H+ + Oxygen <=> 2-Fluorocyclohexadiene-cis,cis-1,2-diol-1-carboxylate + NAD+ (R08100, EC 1.14.12.10). Catalysed by benzoate/toluate 1,2-dioxygenase subunit alpha: benA; benzoate/toluate 1,2-dioxygenase subunit beta: benB; benzoate/toluate 1,2-dioxygenase reductase component: benC.
* 3-Fluorobenzoate <=> 5-Fluorocyclohexadiene-cis,cis-1,2-diol-1-carboxylate. 3-Fluorobenzoate + NADH + H+ + Oxygen <=> 5-Fluorocyclohexadiene-cis,cis-1,2-diol-1-carboxylate + NAD+ (R08109, EC 1.14.12.10). Catalysed by benzoate/toluate 1,2-dioxygenase subunit alpha: benA; benzoate/toluate 1,2-dioxygenase subunit beta: benB; benzoate/toluate 1,2-dioxygenase reductase component: benC.
* 5-Fluorocyclohexadiene-cis,cis-1,2-diol-1-carboxylate <=> 4-Fluorocatechol. 5-Fluorocyclohexadiene-cis,cis-1,2-diol-1-carboxylate + NAD+ <=> 4-Fluorocatechol + NADH + CO2 + H+ (R08112, EC 1.3.1.25). Catalysed by dihydroxycyclohexadiene carboxylate dehydrogenase: benD.
* 4-Fluorocatechol <=> 3-Fluoro-cis,cis-muconate. 4-Fluorocatechol + Oxygen <=> 3-Fluoro-cis,cis-muconate (R08115, EC 1.13.11.1). Catalysed by catechol 1,2-dioxygenase: catA-II, catA-I.
* 3-Fluoro-cis,cis-muconate <=> 4-Fluoromuconolactone (R08116, EC 5.5.1.1). Catalysed by muconate cycloisomerase: catB.
* 4-Fluorobenzoate <=> 4-Fluorocyclohexadiene-cis,cis-1,2-diol-1-carboxylate. 4-Fluorobenzoate + NADH + H+ + Oxygen <=> 4-Fluorocyclohexadiene-cis,cis-1,2-diol-1-carboxylate + NAD+ (R08110, EC 1.14.12.10). Catalysed by benzoate/toluate 1,2-dioxygenase subunit alpha: benA; benzoate/toluate 1,2-dioxygenase subunit beta: benB; benzoate/toluate 1,2-dioxygenase reductase component: benC.
* 4-Fluorocyclohexadiene-cis,cis-1,2-diol-1-carboxylate <=> 4-Fluorocatechol. 4-Fluorocyclohexadiene-cis,cis-1,2-diol-1-carboxylate + NAD+ <=> 4-Fluorocatechol + NADH + CO2 + H+ (R08113, EC 1.3.1.25). Catalysed by dihydroxycyclohexadiene carboxylate dehydrogenase: benD.
* Ethanol <=> Acetaldehyde. Ethanol + Ubiquinone <=> Acetaldehyde + Ubiquinol (R09479, EC 1.1.5.5). Catalysed by alcohol dehydrogenase (quinone), cytochrome c subunit: PP_3382, adhB.
* Linamarin <=> Acetone cyanohydrin. Linamarin + H2O <=> Acetone cyanohydrin + beta-D-Glucose (R10040, EC 3.2.1.21). Catalysed by beta-glucosidase: bglX.
* L-Allothreonine <=> L-2-Amino-3-oxobutanoic acid. L-Allothreonine + NADP+ <=> L-2-Amino-3-oxobutanoic acid + NADPH + H+ (R10851, EC 1.1.1.381). Catalysed by 3-hydroxy acid dehydrogenase / malonic semialdehyde reductase: PP_0488, ydfG.
* (S)-2-Aminobutanoate <=> 2-Oxobutanoate. (S)-2-Aminobutanoate + 2-Oxoglutarate <=> 2-Oxobutanoate + L-Glutamate (R10991, EC 2.6.1.42). Catalysed by branched-chain amino acid aminotransferase: ilvE.
* (S)-2-Aminobutanoate <=> gamma-L-Glutamyl-L-2-aminobutyrate. ATP + L-Glutamate + (S)-2-Aminobutanoate <=> ADP + Orthophosphate + gamma-L-Glutamyl-L-2-aminobutyrate (R10993, EC 6.3.2.2). Catalysed by glutamate---cysteine ligase: gshA.
* gamma-L-Glutamyl-L-2-aminobutyrate <=> Ophthalmate. ATP + gamma-L-Glutamyl-L-2-aminobutyrate + Glycine <=> ADP + Orthophosphate + Ophthalmate (R10994, EC 6.3.2.3). Catalysed by glutathione synthase: gshB.
* H. pylori KDO2-lipid IVA <=> Stearoyl-KDO2-lipid IVA. Octadecanoyl-[acyl-carrier protein] + H. pylori KDO2-lipid IVA <=> Stearoyl-KDO2-lipid IVA + Acyl-carrier protein (R12193, EC 2.3.1.-). Catalysed by Kdo2-lipid IVA lauroyltransferase/acyltransferase: PP_0063, htrB.
* Acyl-[acyl-carrier protein] <=> Acyl phosphate. Acyl-[acyl-carrier protein] + Orthophosphate <=> Acyl phosphate + Acyl-carrier protein (R12240, EC 2.3.1.274). Catalysed by phosphate acyltransferase: plsX (PP_1912).
* Daidzin <=> Daidzein. Daidzin + H2O <=> Daidzein + beta-D-Glucose (R13051, EC 3.2.1.21). Catalysed by beta-glucosidase: bglX.
* Acyl-[acyl-carrier protein] + Malonyl-[acyl-carrier protein] <=> 3-Oxoacyl-[acyl-carrier protein] + CO2 + Acyl-carrier protein (R02768, EC 2.3.1.179, 2.3.1.41). Catalysed by 3-oxoacyl-[acyl-carrier-protein] synthase I: fabB; 3-oxoacyl-[acyl-carrier-protein] synthase II: fabF, PP_3303.

Other genes on the map
* ccoN-I (PP_4250): cytochrome c oxidase subunit I, cbb3-type [K00404; EC 7.1.1.9]
* ccoN-II (PP_4255): cytochrome c oxidase subunit I, cbb3-type [K00404; EC 7.1.1.9]
* ccoO-I (PP_4251): cytochrome c oxidase subunit, cbb3-type [K00405]
* ccoO-II (PP_4256): cytochrome c oxidase subunit, cbb3-type [K00405]
* ccoP-I (PP_4253): cytochrome c oxidase subunit, cbb3-type [K00406]
* ccoP-II (PP_4258): cytochrome c oxidase subunit, cbb3-type [K00406]
* ccoQ-I (PP_4252): cytochrome c oxidase subunit, cbb3-type [K00407]
* ccoQ-II (PP_4257): cytochrome c oxidase subunit, cbb3-type [K00407]
* petA (PP_1317): Ubiquinol-cytochrome c reductase iron-sulfur subunit [K00411; EC 7.1.1.8]
* petB (PP_1318): Cytochrome b [K00412]
* petC (PP_1319): Ubiquinol--cytochrome c reductase, cytochrome c1 [K00413]
* atpB (PP_5419): ATP synthase subunit a [K02108]
* atpF (PP_5417): ATP synthase subunit b [K02109]
* atpE (PP_5418): ATP synthase subunit c [K02110]
* atpA (PP_5415): ATP synthase subunit alpha [K02111; EC 7.1.2.2, 7.2.2.1]
* atpD (PP_5413): ATP synthase subunit beta [K02112; EC 7.1.2.2, 7.2.2.1]
* atpH (PP_5416): ATP synthase subunit delta [K02113]
* atpC (PP_5412): ATP synthase epsilon chain [K02114]
* atpG (PP_5414): ATP synthase gamma chain [K02115]
* PP_0105: Cytochrome C oxidase assembly protein [K02258]
* ctaD (PP_0104): Cytochrome c oxidase subunit 1 [K02274; EC 7.1.1.9]
* PP_0103: cytochrome c oxidase subunit 2 [K02275; EC 7.1.1.9]
* PP_0106: cytochrome c oxidase subunit 3 [K02276; EC 7.1.1.9]
* cyoC (PP_0814): cytochrome bo terminal oxidase subunit III [K02299]
* cyoD (PP_0815): cytochrome bo terminal oxidase subunit IV [K02300]
* waaC (PP_0342): ADP-heptose:LPS heptosyltransferase I [K02841; EC 2.4.99.23]
* waaF (PP_0341): ADP-heptose:LPS heptosyltransferase II [K02843; EC 2.4.99.24]
* waaG (PP_0343): lipopolysaccharide glucosyltransferase I [K02844; EC 2.4.1.-]
* waaP (PP_0344): lipopolysaccharide core heptose (I) kinase [K02848; EC 2.7.1.235]
* ftsI (PP_1331): peptidoglycan DD transpeptidase [K03587; EC 3.4.16.4]
* mtgA (PP_5107): Monofunctional biosynthetic peptidoglycan transglycosylase [K03814; EC 2.4.99.28]
* vanA (PP_3736): vanillate O-demethylase oxygenase subunit [K03862; EC 1.14.13.82]
* vanB (PP_3737): vanillate O-demethylase oxidoreductase [K03863]
* ndh (PP_0626): NADH dehydrogenase [K03885; EC 1.6.5.9]
* PP_2867: Pyridine nucleotide-disulphide oxidoreductase family protein [K03885; EC 1.6.5.9]
* mrcB (PP_4683): transglycosylase/transpeptidase [K05365; EC 2.4.99.28, 3.4.16.4]
* mrcA (PP_5084): penicillin-insensitive transglycosylase/penicillin-sensitive transpeptidase [K05366; EC 2.4.99.28, 3.4.16.4]
* pbpC (PP_0572): peptidoglycan glycosyltransferase [K05367; EC 2.4.99.28]
* mrdA-I (PP_3741): transpeptidase (penicillin-binding protein 2) [K05515; EC 3.4.16.4]
* mrdA-II (PP_4807): transpeptidase (penicillin-binding protein 2) [K05515; EC 3.4.16.4]
* dacA (PP_4803): D-alanyl-D-alanine carboxypeptidase [K07258; EC 3.4.16.4]
* dacB (PP_2098): D-alanyl-D-alanine carboxypeptidase [K07259; EC 3.4.16.4, 3.4.21.-]
